AGORA2 Streptococcus mutans NV1996: Propanoate metabolism
Organism: Streptococcus mutans NV1996
8 reactions and 15 genes.

reaction | equation | compartment | EC | gene rule | PMID
2HBO: 2-Hydroxybutyrate:NAD+ Oxidoreductase | 2-Hydroxybutyrate + NAD+ <-> 2-Oxobutanoate + H+ + NADH | cytosol | 1.1.1.27 | SMU77_RS06580 or I6L88_RS03870 | -
OBTFL: 2-Oxobutanoate formate lyase | 2-Oxobutanoate + CoA -> Formate + Propanoyl-CoA | cytosol | 2.3.1.54 | SMU77_RS01755 or SMU77_RS06755 | -
PTA2: Phosphate acetyltransferase | phosphate + Propanoyl-CoA -> CoA + Propanoyl phosphate | cytosol | 2.3.1.8 | pta or SMU77_RS02765 | -
PPAKr: Propionate kinase | ADP + Propanoyl phosphate <-> ATP + Propionate | cytosol | 2.7.2.1 | WP_002277691.1 or I6L88_RS00060 or SMU77_RS07030 or SMU77_RS03070 | -
PYRCT: S 2 Methyl 3 oxopropanoyl CoA pyruvate carboxyltransferase | (S)-methylmalonyl-CoA(5-) + Pyruvate <-> Oxaloacetate + Propanoyl-CoA | cytosol | - | WP_002270276.1 or SMU77_RS01935 | -
MALCOAPYRCT: Malonyl CoA pyruvate carboxytransferase | Malonyl-CoA + Pyruvate <-> Acetyl-CoA + Oxaloacetate | cytosol | - | WP_002270276.1 or SMU77_RS01935 | -
BFAPT: ATP:branched-chain-fatty-acid 1-phosphotransferase | ATP + H+ + Isobutyrate, 2-Methylpropanoate <-> 2-Methylpropanoyl phosphate + ADP | cytosol | - | WP_002266870.1 | -
MMSAD5: 3-Oxopropanoate:NADP+ oxidoreductase (decarboxylating, CoA-acetylating) | CoA + 3-oxopropanoate + NADP+ <-> H+ + Malonyl-CoA + NADPH | cytosol | - | WP_002264294.1 or SMU77_RS08310 | -

Genes: SMU77_RS06580, I6L88_RS03870, WP_002266870.1, WP_002270276.1, SMU77_RS01935, WP_002264294.1, SMU77_RS08310, SMU77_RS01755, SMU77_RS06755, WP_002277691.1, I6L88_RS00060, SMU77_RS07030, SMU77_RS03070, pta, SMU77_RS02765